Cysteine and methionine metabolism in Blautia hydrogenotrophica
Subsystem of 53443.0 (lanl/friendlyNets), a genome-scale metabolic model of Blautia hydrogenotrophica. It holds 16 reactions and 27 genes.
The model file names no subsystems; reactions are grouped by the subsystem or pathway that their identifiers have in BiGG, VMH, KEGG or MetaCyc, so a group may be only a fragment of its pathway.

reaction | equation | compartment | EC | gene rule | PMID
acetyl-CoA:L-serine O-acetyltransferase | Acetyl-CoA + L-Serine -> CoA + O-Acetyl-L-serine | cytosol | 2.3.1.30 | WP_242648375.1 or WP_005949248.1 | -
O3-acetyl-L-serine:hydrogen-sulfide 2-amino-2-carboxyethyltransferase | H2S + O-Acetyl-L-serine -> Acetate + L-Cysteine | cytosol | 2.5.1.47, 2.5.1.65 | WP_005945527.1 or WP_040350646.1 or WP_005948696.1 | -
L-Cysteine:2-oxoglutarate aminotransferase | 2-Oxoglutarate + L-Cysteine <-> Mercaptopyruvate + L-Glutamate | cytosol | 2.6.1.1, 2.6.1.3 | WP_005944788.1 or WP_040350432.1 or WP_021845671.1 or WP_005951287.1 or WP_005946120.1 or WP_040350649.1 or WP_040350447.1 or WP_005949553.1 or WP_005950272.1 or WP_021844849.1 or WP_040350684.1 or WP_005947896.1 or WP_005949865.1 | -
3-Mercaptopyruvate:cyanide sulfurtransferase | Sulfite + Mercaptopyruvate -> Pyruvate + H2S2O3 | cytosol | 2.8.1.2 | - | -
D-cysteine sulfide-lyase (deaminating; pyruvate-forming) | D-Cysteine + H2O <-> NH3 + Pyruvate + H+ + H2S | cytosol | 4.4.1.15 | WP_040350439.1 | -
O4-succinyl-L-homoserine:hydrogen sulfide S-(3-amino-3-carboxypropyl)transferase | O-Succinyl-L-homoserine + H2S -> Succinate + Homocysteine | cytosol | 2.5.1.-, 2.5.1.48 | WP_005949260.1 or WP_260784856.1 | -
O-Succinyl-L-homoserine succinate-lyase (adding cysteine) | L-Cysteine + O-Succinyl-L-homoserine <-> (2R)-2-azaniumyl-4-{[(2R)-2-azaniumyl-2-carboxylatoethyl]sulfanyl}butanoate + Succinate + H+ | cytosol | 2.5.1.48, 4.2.99.9 | WP_005949260.1 or WP_260784856.1 | -
5-Methyltetrahydrofolate:L-homocysteine S-methyltransferase | Homocysteine + 5-Methyltetrahydrofolate <-> L-Methionine + Tetrahydrofolate | cytosol | 2.1.1.13 | WP_005946139.1 | -
ATP:L-methionine S-adenosyltransferase | L-Methionine + H2O + ATP -> Phosphate + PPi + S-Adenosyl-L-methionine + H+ | cytosol | 2.5.1.6 | WP_005952452.1 | -
L-methionine:oxidized-thioredoxin S-oxidoreductase | H2O + L-Methionine + trdox <-> L-Methionine S-oxide + trdrd | cytosol | 1.8.4.13, 1.8.4.14 | WP_005952558.1 | -
O-acetyl-L-homoserine acetate-lyase (L-homocysteine forming) | O-Acetyl-L-homoserine + H2S2O3 + trdrd -> Acetate + H+ + Sulfite + Homocysteine + trdox | cytosol | - | WP_005949260.1 or WP_260784856.1 | -
O-acetyl-L-homoserine:hydrogen sulfide S-(3-amino-3-carboxypropyl)transferase | H2S + O-Acetyl-L-homoserine -> Acetate + Homocysteine | cytosol | 2.5.1.49, 4.2.99.10 | WP_005949260.1 or WP_260784856.1 | -
Methylthioadenosine methylthioribohydrolase | 5-Methylthioadenosine + H2O <-> Adenine + 5-Methylthio-D-ribose | cytosol | 3.2.2.16, 3.2.2.9 | (WP_005944616.1 or WP_005946908.1) and (WP_005944616.1 or WP_005946908.1) | -
S-Adenosyl-L-homocysteine homocysteinylribohydrolase | H2O + S-Adenosyl-homocysteine <-> Adenine + S-Ribosylhomocysteine | cytosol | 3.2.2.9 | WP_005944616.1 or WP_005946908.1 | -
Succinyl-CoA:L-homoserine O-succinyltransferase | Succinyl-CoA + L-Homoserine -> CoA + O-Succinyl-L-homoserine | cytosol | 2.3.1.46 | WP_005946437.1 | -
S-Adenosyl-L-homocysteine hydrolase | H2O + S-Adenosyl-homocysteine -> Homocysteine + Adenosine | cytosol | 3.3.1.1 | - | -